Pathway: Arginine biosynthesis - Magnetospirillum gryphiswaldense MSR-1 v2
KEGG pathway mgy00220
Organism: Magnetospirillum gryphiswaldense MSR-1 v2 (Prokaryotes > Bacteria > Alphaproteobacteria > Magnetospirillum)
Derived from the reference map by orthology, which does not show that the pathway is active here.
Only part of this genome's gene assignments is listed here.
Class: Metabolism > Amino acid metabolism

Ornithine biosynthesis, glutamate => ornithine (module M00028, complete in this genome)
(1) L-Glutamate => N-Acetyl-L-glutamate. Acetyl-CoA + L-Glutamate <=> CoA + N-Acetyl-L-glutamate (R00259, EC 2.3.1.1). Catalysed by glutamate N-acetyltransferase / amino-acid N-acetyltransferase: argJ (MGMSRv2__2991).
(2) N-Acetyl-L-glutamate => N-Acetyl-L-glutamate 5-phosphate. ATP + N-Acetyl-L-glutamate <=> ADP + N-Acetyl-L-glutamate 5-phosphate (R02649, EC 2.7.2.8). Catalysed by acetylglutamate kinase: argB (MGMSRv2__3852).
(3) N-Acetyl-L-glutamate 5-phosphate => N-Acetyl-L-glutamate 5-semialdehyde. Reaction R03443.
(4) N-Acetyl-L-glutamate 5-semialdehyde => N-Acetylornithine. N-Acetylornithine + 2-Oxoglutarate <=> N-Acetyl-L-glutamate 5-semialdehyde + L-Glutamate (R02283, EC 2.6.1.11). Catalysed by acetylornithine/N-succinyldiaminopimelate aminotransferase: astC (MGMSRv2__2972).
(5) N-Acetylornithine => L-Ornithine. N-Acetylornithine + H2O <=> Acetate + L-Ornithine (R00669, EC 3.5.1.16). Catalysed by acetylornithine deacetylase: MGMSRv2__1188. Alternatively: N-Acetylornithine + L-Glutamate <=> L-Ornithine + N-Acetyl-L-glutamate (R02282, EC 2.3.1.35). Catalysed by glutamate N-acetyltransferase / amino-acid N-acetyltransferase: argJ.

Arginine biosynthesis, ornithine => arginine (module M00844, complete in this genome)
(1) Carbamoyl phosphate + L-Ornithine => L-Citrulline. Carbamoyl phosphate + L-Ornithine <=> Orthophosphate + L-Citrulline (R01398, EC 2.1.3.3). Catalysed by ornithine carbamoyltransferase: argF (MGMSRv2__2971).
(2) L-Citrulline + L-Aspartate => N-(L-Arginino)succinate. ATP + L-Citrulline + L-Aspartate <=> AMP + Diphosphate + N-(L-Arginino)succinate (R01954, EC 6.3.4.5). Catalysed by argininosuccinate synthase: argG (MGMSRv2__3523).
(3) N-(L-Arginino)succinate => L-Arginine + Fumarate. N-(L-Arginino)succinate <=> Fumarate + L-Arginine (R01086, EC 4.3.2.1). Catalysed by argininosuccinate lyase: argH (MGMSRv2__3663).

Ornithine-ammonia cycle (module M00978, partly present)
(1) Ammonia => L-Glutamine. ATP + L-Glutamate + Ammonia <=> ADP + Orthophosphate + L-Glutamine (R00253, EC 6.3.1.2). Catalysed by glutamine synthetase: glnA (MGMSRv2__0146).
(2) L-Glutamine => Carbamoyl phosphate. 2 ATP + L-Glutamine + HCO3- + H2O <=> 2 ADP + Orthophosphate + L-Glutamate + Carbamoyl phosphate (R00575, EC 6.3.5.5). Catalysed by carbamoyl-phosphate synthase large subunit: carB (MGMSRv2__3020); carbamoyl-phosphate synthase small subunit: carA (MGMSRv2__3019).
(3) Carbamoyl phosphate => L-Citrulline. Reaction R01398 (argF), as in step 1 of module M00844.
(4) L-Citrulline => N-(L-Arginino)succinate. Reaction R01954 (argG), as in step 2 of module M00844.
(5) N-(L-Arginino)succinate => L-Arginine. Reaction R01086 (argH), as in step 3 of module M00844.
(6) L-Arginine => CO2 + Ammonia. Reaction R13308.

Further reactions
- N-Acetyl-L-citrulline => L-Citrulline. N-Acetyl-L-citrulline + H2O <=> Acetate + L-Citrulline (R09107, EC 3.5.1.16). Catalysed by acetylornithine deacetylase: MGMSRv2__1188.
- L-Glutamate <=> Ammonia. L-Glutamate + NAD+ + H2O <=> 2-Oxoglutarate + Ammonia + NADH + H+ (R00243, EC 1.4.1.2). Catalysed by glutamate dehydrogenase: gdhB (MGMSRv2__3471).
- L-Glutamine => Ammonia. L-Glutamine + H2O <=> L-Glutamate + Ammonia (R00256, EC 3.5.1.2, 6.3.5.5). Catalysed by carbamoyl-phosphate synthase large subunit: carB; carbamoyl-phosphate synthase small subunit: carA; phosphoribosylformylglycinamidine synthase subunit PurQ / glutaminase: purQ (MGMSRv2__1568).
- Urea <=> Urea-1-carboxylate. ATP + Urea + HCO3- <=> ADP + Orthophosphate + Urea-1-carboxylate (R00774, EC 6.3.4.6). Catalysed by urea/guanidine carboxylase: duR (MGMSRv2__0110).
- Urea-1-carboxylate => CO2. Urea-1-carboxylate + H2O <=> 2 CO2 + 2 Ammonia (R00005, EC 3.5.1.54). Catalysed by allophanate hydrolase: MGMSRv2__0109.
- Urea => Ammonia + HCO3-. Urea + 2 H2O <=> HCO3- + 2 Ammonia (R13420, EC 3.5.1.5). Catalysed by urease subunit alpha: ureC (MGMSRv2__2025); urease subunit beta: ureB (MGMSRv2__2024); urease subunit gamma: ureA (MGMSRv2__2023).
- 2-Oxoglutarate => L-Glutamate. L-Aspartate + 2-Oxoglutarate <=> Oxaloacetate + L-Glutamate (R00355, EC 2.6.1.1). Catalysed by aspartate aminotransferase: MGMSRv2__3930.

Modules complete in this genome
- Ornithine biosynthesis, glutamate => ornithine (M00028)
- Arginine biosynthesis, ornithine => arginine (M00844)
